Vitamin B2 metabolism in Streptococcus mutans TCI 123
Subsystem of AGORA2 Streptococcus mutans TCI 123, a genome-scale metabolic model of Streptococcus mutans TCI 123, version 2.01. It holds 6 reactions and 12 genes.

- 4 Fe2+ + 4 H+ + O2 → 4 Fe3+ + 2 H2O in the cytosol. Ferroxidase (EC 1.16.3.1), encoded by K73_RS0102440. MetaNetX MNXR2250.
- ATP + GTP → AMP + Guanosine 3-diphosphate 5-triphosphate + H+ in the cytosol. GTP diphosphokinase (EC 2.7.6.5), encoded by K73_RS0109135 or (K73_RS0104745 or K73_RS0104145 or yjbM). MetaNetX MNXR69192.
- H2O + NMN → phosphate + N-Ribosylnicotinamide in the cytosol. 5-Nucleotidase (dTMP) (EC 3.1.3.35, 3.1.3.5, 3.1.3.89), encoded by WP_019320717.1 or K73_RS0105495 or WP_032525270.1. MetaNetX MNXR15016.
- ATP + Riboflavin → ADP + FMN + H+ in the cytosol. Riboflavin Kinase (EC 2.7.1.26), encoded by K73_RS0105195 and K73_RS0105195. KEGG R00549; MetaNetX MNXR103429.
- ATP + FMN + H+ → FAD + Diphosphate in the cytosol. FMN Adenylyltransferase (EC 2.7.7.2), encoded by K73_RS0105195 and K73_RS0105195. Rhea 17240; KEGG R00161; MetaNetX MNXR95501.
- FMN + H+ + NADH → Reduced FMN + NAD+ in the cytosol. FMN reductase (EC 1.5.1.29), encoded by I6L88_RS09460 or WP_002269739.1 or I6L88_RS03975. MetaNetX MNXR69003.